Path2Models BMID000000141253: Naphthalene degradation
Organism: Sodalis glossinidius (strain morsitans)
6 reactions and 2 genes.
The model assigns no subsystems; reactions are grouped by the KEGG pathway of their KEGG reaction, so a group may be only a fragment of its pathway. Arrows are two-way because the pipeline did not curate directions.

1. salicylate,NADH:oxygen oxidoreductase (1-hydroxylating, decarboxylating) (MNXR7212_i), EC 1.14.13.1
   2 H(+) + NADH(2-) + salicylate + dioxygen <-> CO(2) + catechol + H2O + NAD(+)  (intracellular)
   Genes: SG0076

2. salicylate,NADH:oxygen oxidoreductase (1-hydroxylating,decarboxylating) (MNXR60320_i), EC 1.14.13.1
   H(+) + H(+) + NADH(2-) + dioxygen + 3-methylsalicylate <-> 3-methylcatechol + CO(2) + H2O + NAD(+)  (intracellular)
   Genes: SG0076

3. salicylate,NADH:oxygen oxidoreductase (1-hydroxylating,decarboxylating) (MNXR60325_i), EC 1.14.13.1
   H(+) + H(+) + NADH(2-) + dioxygen + 4-Hydroxymethylsalicylate <-> 4-Hydroxymethylcatechol + CO(2) + H2O + NAD(+)  (intracellular)
   Genes: SG0076

4. salicylate,NADH:oxygen oxidoreductase (1-hydroxylating,decarboxylating) (MNXR60327_i), EC 1.14.13.1
   2 H(+) + NADH(2-) + dioxygen + 4-methylsalicylate <-> CO(2) + H2O + NAD(+) + 4-methylcatechol  (intracellular)
   Genes: SG0076

5. 1-hydroxymethylnaphthalene:NAD+ oxidoreductase (MNXR16994_i), EC 1.1.1.1
   H(+) + NADH(2-) + 1-naphthaldehyde <-> (1-naphthyl)methanol + NAD(+)  (intracellular)
   Genes: SG1372

6. (2-naphthyl)methanol:NAD+ oxidoreductase (MNXR12173_i), EC 1.1.1.1, 1.1.1.90
   H(+) + NADH(2-) + 2-naphthaldehyde <-> (2-naphthyl)methanol + NAD(+)  (intracellular)
   Genes: SG1372